A KEGG organism pathway
Organism: Apis laboriosa (Himalayan honeybee) (Eukaryotes > Animals > Insects > Hymenoptera) (part 9 of 9)
Derived from the reference map by orthology, which does not show that the pathway is active here.

Further reactions:
* Protein lysine <=> Protein N6-methyl-L-lysine. Protein lysine + S-Adenosyl-L-methionine <=> Protein N6-methyl-L-lysine + S-Adenosyl-L-homocysteine (R03875, EC 2.1.1.354, 2.1.1.355, 2.1.1.356, 2.1.1.357, 2.1.1.359, 2.1.1.360, 2.1.1.361, 2.1.1.367, 2.1.1.60). Catalysed by [histone H3]-lysine9 N-methyltransferase (ecotropic virus integration site 1 protein): 122712215; [histone H3]-lysine4 N-trimethyltransferase ASH1L: ash1 (122711348); [histone H3]-lysine4 N-trimethyltransferase MLL1: trx (122711593); [histone H3]-lysine4 N-trimethyltransferase MLL3: 122713965; [histone H3]-lysine4 N-trimethyltransferase MLL5: upSET (122716950); [histone H3]-lysine9 N-trimethyltransferase EHMT: G9a (122716460); [histone H3]-lysine4 N-trimethyltransferase SETD1: Set1 (122715571); [histone H3]-lysine36 N-trimethyltransferase: Set2 (122717056); [histone H3]-lysine36 N-dimethyltransferase NSD2: NSD (122713169); [histone H3]-lysine4/36 N-trimethyltransferase SMYD: Smyd3 (122716339); [histone H3]-lysine79 N-trimethyltransferase: gpp (122714994); [histone H4]-lysine20 N-methyltransferase SETD8: Set8 (122711479); [histone H3]-lysine27 N-trimethyltransferase EZH2: E(z) (122713477); [histone H3]-lysine36 N-dimethyltransferase SETMAR: 122717054; calmodulin-lysine N-methyltransferase: 122719777.
* Protein N6-methyl-L-lysine <=> Protein N6,N6-dimethyl-L-lysine. S-Adenosyl-L-methionine + Protein N6-methyl-L-lysine <=> S-Adenosyl-L-homocysteine + Protein N6,N6-dimethyl-L-lysine (R04866, EC 2.1.1.354, 2.1.1.355, 2.1.1.356, 2.1.1.357, 2.1.1.359, 2.1.1.360, 2.1.1.362, 2.1.1.60). Catalysed by [histone H3]-lysine4 N-trimethyltransferase ASH1L: ash1; [histone H3]-lysine4 N-trimethyltransferase MLL1: trx; [histone H3]-lysine4 N-trimethyltransferase MLL3: 122713965; [histone H3]-lysine4 N-trimethyltransferase MLL5: upSET; [histone H3]-lysine9 N-trimethyltransferase EHMT: G9a; [histone H3]-lysine4 N-trimethyltransferase SETD1: Set1; [histone H3]-lysine36 N-trimethyltransferase: Set2; [histone H3]-lysine36 N-dimethyltransferase NSD2: NSD; [histone H3]-lysine4/36 N-trimethyltransferase SMYD: Smyd3; [histone H3]-lysine79 N-trimethyltransferase: gpp; [histone H4]-N-methyl-L-lysine20 N-methyltransferase: Hmt4-20 (122717225); [histone H3]-lysine27 N-trimethyltransferase EZH2: E(z); [histone H3]-lysine36 N-dimethyltransferase SETMAR: 122717054; calmodulin-lysine N-methyltransferase: 122719777.
* Protein N6,N6-dimethyl-L-lysine <=> Protein N6,N6,N6-trimethyl-L-lysine. S-Adenosyl-L-methionine + Protein N6,N6-dimethyl-L-lysine <=> S-Adenosyl-L-homocysteine + Protein N6,N6,N6-trimethyl-L-lysine (R04867, EC 2.1.1.354, 2.1.1.355, 2.1.1.356, 2.1.1.359, 2.1.1.360, 2.1.1.366, 2.1.1.60). Catalysed by [histone H3]-lysine4 N-trimethyltransferase ASH1L: ash1; [histone H3]-lysine4 N-trimethyltransferase MLL1: trx; [histone H3]-lysine4 N-trimethyltransferase MLL3: 122713965; [histone H3]-lysine4 N-trimethyltransferase MLL5: upSET; [histone H3]-lysine9 N-trimethyltransferase EHMT: G9a; [histone H3]-N6,N6-dimethyl-lysine9 N-methyltransferase: egg (122720229); [histone H3]-lysine4 N-trimethyltransferase SETD1: Set1; [histone H3]-lysine36 N-trimethyltransferase: Set2; [histone H3]-lysine36 N-dimethyltransferase NSD2: NSD; [histone H3]-lysine4/36 N-trimethyltransferase SMYD: Smyd3; [histone H3]-lysine79 N-trimethyltransferase: gpp; [histone H3]-lysine27 N-trimethyltransferase EZH2: E(z); calmodulin-lysine N-methyltransferase: 122719777.
* Glutaminyl-tRNA <=> L-Glutamyl-tRNA(Gln). Glutaminyl-tRNA + L-Glutamate + Orthophosphate + ADP <=> L-Glutamyl-tRNA(Gln) + L-Glutamine + ATP + H2O (R03905, EC 6.3.5.7). Catalysed by aspartyl-tRNA(Asn)/glutamyl-tRNA(Gln) amidotransferase subunit A: GatA (122715548); aspartyl-tRNA(Asn)/glutamyl-tRNA(Gln) amidotransferase subunit B: GatB (122712784); aspartyl-tRNA(Asn)/glutamyl-tRNA(Gln) amidotransferase subunit C: GatC (122719023).
* 3-Hydroxyisovaleryl-CoA <=> 3-Methylcrotonyl-CoA. 3-Hydroxyisovaleryl-CoA <=> 3-Methylcrotonyl-CoA + H2O (R04137, EC 4.2.1.17). Catalysed by enoyl-CoA hydratase: Echs1; enoyl-CoA hydratase / long-chain 3-hydroxyacyl-CoA dehydrogenase: Mtpalpha.
* 2-Acyl-1-alkyl-sn-glycero-3-phosphate <=> 1-Alkyl-2-acylglycerol. 2-Acyl-1-alkyl-sn-glycero-3-phosphate + H2O <=> 1-Alkyl-2-acylglycerol + Orthophosphate (R04162, EC 3.1.3.4). Catalysed by phospholipid phosphatase: wun, 122714207.
* Globoside <=> alpha-D-Galactosyl-(1->4)-beta-D-galactosyl-(1->4)-beta-D-glucosyl-(1<->1)-ceramide. alpha-D-Galactosyl-(1->4)-beta-D-galactosyl-(1->4)-beta-D-glucosyl-(1<->1)-ceramide + N-Acetyl-D-galactosamine <=> Globoside + H2O (R04184, EC 3.2.1.52). Catalysed by hexosaminidase: 122713195, Hexo1.
* (2S,3S)-3-Hydroxy-2-methylbutanoyl-CoA <=> 2-Methylacetoacetyl-CoA. (2S,3S)-3-Hydroxy-2-methylbutanoyl-CoA + NAD+ <=> 2-Methylacetoacetyl-CoA + NADH + H+ (R04203, EC 1.1.1.178, 1.1.1.35). Catalysed by 3-hydroxyacyl-CoA dehydrogenase / 3-hydroxy-2-methylbutyryl-CoA dehydrogenase: scu (122710550), 122711460.
* (2S,3S)-3-Hydroxy-2-methylbutanoyl-CoA <=> 2-Methylbut-2-enoyl-CoA. (2S,3S)-3-Hydroxy-2-methylbutanoyl-CoA <=> 2-Methylbut-2-enoyl-CoA + H2O (R04204, EC 4.2.1.17). Catalysed by enoyl-CoA hydratase: Echs1; enoyl-CoA hydratase / long-chain 3-hydroxyacyl-CoA dehydrogenase: Mtpalpha.
* 2-Methylbut-2-enoyl-CoA <=> (S)-2-Methylbutanoyl-CoA. (S)-2-Methylbutanoyl-CoA + Acceptor <=> 2-Methylbut-2-enoyl-CoA + Reduced acceptor (R03172, EC 1.3.8.1, 1.3.8.5, 1.3.8.7). Catalysed by butyryl-CoA dehydrogenase: Arc42; acyl-CoA dehydrogenase: Mcad; short-chain 2-methylacyl-CoA dehydrogenase: 122713002.
* 2-Aminoethylphosphonate <=> CMP-2-aminoethylphosphonate. CTP + 2-Aminoethylphosphonate <=> Diphosphate + CMP-2-aminoethylphosphonate (R04247, EC 2.7.7.14). Catalysed by ethanolamine-phosphate cytidylyltransferase: Pect.
* CMP-2-aminoethylphosphonate <=> Diacylglyceryl-2-aminoethylphosphonate. CMP-2-aminoethylphosphonate + 1,2-Diacyl-sn-glycerol <=> CMP + Diacylglyceryl-2-aminoethylphosphonate (R04920, EC 2.7.8.1). Catalysed by ethanolaminephosphotransferase: 122711447; choline/ethanolamine phosphotransferase: bbc.
* O-1-Alk-1-enyl-2-acyl-sn-glycero-3-phosphoethanolamine <=> 1-Alkyl-2-acylglycerophosphoethanolamine. 1-Alkyl-2-acylglycerophosphoethanolamine + 2 Ferrocytochrome b5 + Oxygen + 2 H+ <=> O-1-Alk-1-enyl-2-acyl-sn-glycero-3-phosphoethanolamine + 2 Ferricytochrome b5 + 2 H2O (R04571, EC 1.14.19.77). Catalysed by plasmanylethanolamine desaturase: Kua (122716216).
* O-1-Alk-1-enyl-2-acyl-sn-glycero-3-phosphoethanolamine <=> 1-Alkenyl-2-acylglycerol. O-1-Alk-1-enyl-2-acyl-sn-glycero-3-phosphoethanolamine + CMP <=> 1-Alkenyl-2-acylglycerol + CDP-ethanolamine (R07384, EC 2.7.8.1). Catalysed by ethanolaminephosphotransferase: 122711447; choline/ethanolamine phosphotransferase: bbc.
* O-1-Alk-1-enyl-2-acyl-sn-glycero-3-phosphoethanolamine <=> 2-Acyl-1-(1-alkenyl)-sn-glycero-3-phosphate. O-1-Alk-1-enyl-2-acyl-sn-glycero-3-phosphoethanolamine + H2O <=> 2-Acyl-1-(1-alkenyl)-sn-glycero-3-phosphate + Ethanolamine (R07385, EC 3.1.4.4). Catalysed by phospholipase D1/2: Pld; phospholipase D3/4: 122720664.
* Phosphatidylinositol-3,4,5-trisphosphate <=> 1-Phosphatidyl-D-myo-inositol 4,5-bisphosphate. Phosphatidylinositol-3,4,5-trisphosphate + H2O <=> 1-Phosphatidyl-D-myo-inositol 4,5-bisphosphate + Orthophosphate (R04513, EC 3.1.3.67). Catalysed by phosphatidylinositol-3,4,5-trisphosphate 3-phosphatase and dual-specificity protein phosphatase PTEN: Pten.
* Phosphatidylinositol-3,4,5-trisphosphate <=> 1-Phosphatidyl-D-myo-inositol 4,5-bisphosphate. ATP + 1-Phosphatidyl-D-myo-inositol 4,5-bisphosphate <=> ADP + Phosphatidylinositol-3,4,5-trisphosphate (R04545, EC 2.7.1.153). Catalysed by phosphatidylinositol-4,5-bisphosphate 3-kinase catalytic subunit alpha/beta/delta: Pi3K92E (122718194).
* N-Acetyl-D-galactosaminyl-(N-acetylneuraminyl)-D-galactosyl-D-glucosylceramide <=> GM3. N-Acetyl-D-galactosaminyl-(N-acetylneuraminyl)-D-galactosyl-D-glucosylceramide + H2O <=> GM3 + N-Acetyl-D-galactosamine (R04586, EC 3.2.1.52). Catalysed by hexosaminidase: 122713195, Hexo1.
* 5-Hydroxyindoleacetaldehyde <=> 5-Hydroxyindoleacetate. 5-Hydroxyindoleacetaldehyde + NAD+ + H2O <=> 5-Hydroxyindoleacetate + H+ + NADH (R04903, EC 1.2.1.3). Catalysed by aldehyde dehydrogenase (NAD+): 122711633, Aldh; aldehyde dehydrogenase family 7 member A1: Aldh7A1.
* 5-Hydroxykynurenamine <=> 4,6-Dihydroxyquinoline. 5-Hydroxykynurenamine + H2O + Oxygen <=> 4,6-Dihydroxyquinoline + Ammonia + Hydrogen peroxide + H2O (R04908, EC 1.4.3.4). Catalysed by monoamine oxidase: 122713142.
* 5-Hydroxykynurenamine <=> 5-Hydroxykynurenine. 5-Hydroxykynurenamine + CO2 <=> 5-Hydroxykynurenine (R04909, EC 4.1.1.28). Catalysed by aromatic-L-amino-acid/L-tryptophan decarboxylase: Ddc, 122713125.
* Se-Methyl-L-selenocysteine <=> Methaneselenol. Se-Methyl-L-selenocysteine + H2O <=> Pyruvate + Ammonia + Methaneselenol (R09366, EC 4.4.1.1, 4.4.1.13). Catalysed by kynurenine---oxoglutarate transaminase / cysteine-S-conjugate beta-lyase / glutamine---phenylpyruvate transaminase: Kyat; cystathionine gamma-lyase: Cth.
* L-Selenocystathionine <=> Selenohomocysteine. L-Selenocystathionine + H2O <=> Selenohomocysteine + Ammonia + Pyruvate (R04941, EC 4.4.1.13). Catalysed by kynurenine---oxoglutarate transaminase / cysteine-S-conjugate beta-lyase / glutamine---phenylpyruvate transaminase: Kyat.
* L-Selenomethionine <=> Methaneselenol. L-Selenomethionine + H2O <=> Methaneselenol + Ammonia + 2-Oxobutanoate (R04770, EC 4.4.1.1). Catalysed by cystathionine gamma-lyase: Cth.
* L-Selenomethionine <=> Selenomethionyl-tRNA(Met). ATP + L-Selenomethionine + tRNA(Met) <=> AMP + Diphosphate + Selenomethionyl-tRNA(Met) (R04773, EC 6.1.1.10). Catalysed by methionyl-tRNA synthetase: MetRS-m (122712957), MetRS (122715416).
* D-Urobilinogen <=> Bilirubin beta-diglucuronide. Bilirubin beta-diglucuronide + 2 H2O + 3 Reduced acceptor <=> D-Urobilinogen + 2 D-Glucuronate + 3 Acceptor (R04979, EC 3.2.1.31). Catalysed by beta-glucuronidase: 122717361.
* GA2 <=> Lactosylceramide. GA2 + H2O <=> Lactosylceramide + N-Acetyl-D-galactosamine (R03492, EC 3.2.1.52). Catalysed by hexosaminidase: 122713195, Hexo1.
* trans-3-Chloroacrylic acid <=> trans-3-Chloroallyl aldehyde. trans-3-Chloroallyl aldehyde + H2O <=> trans-3-Chloroacrylic acid + 2 H+ (R05237, EC 1.2.1.3). Catalysed by aldehyde dehydrogenase (NAD+): 122711633, Aldh.
* trans-3-Chloroallyl aldehyde <=> trans-3-Chloro-2-propene-1-ol. trans-3-Chloro-2-propene-1-ol + NAD+ <=> trans-3-Chloroallyl aldehyde + NADH + H+ (R05233, EC 1.1.1.1). Catalysed by S-(hydroxymethyl)glutathione dehydrogenase / alcohol dehydrogenase: Fdh.
* cis-3-Chloroacrylic acid <=> cis-3-Chloroallyl aldehyde. cis-3-Chloroallyl aldehyde + H2O <=> cis-3-Chloroacrylic acid + 2 H+ (R05238, EC 1.2.1.3). Catalysed by aldehyde dehydrogenase (NAD+): 122711633, Aldh.
* cis-3-Chloroallyl aldehyde <=> cis-3-Chloro-2-propene-1-ol. cis-3-Chloro-2-propene-1-ol + NAD+ <=> cis-3-Chloroallyl aldehyde + NADH + H+ (R05234, EC 1.1.1.1). Catalysed by S-(hydroxymethyl)glutathione dehydrogenase / alcohol dehydrogenase: Fdh.
* Chloroacetic acid <=> Chloroacetaldehyde. Chloroacetaldehyde + NAD+ + H2O <=> Chloroacetic acid + NADH + H+ (R05286, EC 1.2.1.3). Catalysed by aldehyde dehydrogenase (NAD+): 122711633, Aldh.
* Reduced riboflavin <=> Riboflavin. Reduced riboflavin + NADP+ <=> Riboflavin + NADPH + H+ (R05707, EC 1.5.1.30). Catalysed by biliverdin reductase / flavin reductase: 122714807.
* 1-Phosphatidyl-1D-myo-inositol 3,5-bisphosphate <=> 1-Phosphatidyl-1D-myo-inositol 3-phosphate. ATP + 1-Phosphatidyl-1D-myo-inositol 3-phosphate <=> ADP + 1-Phosphatidyl-1D-myo-inositol 3,5-bisphosphate (R05802, EC 2.7.1.150). Catalysed by 1-phosphatidylinositol-3-phosphate 5-kinase: fab1 (122714228).
* Forssman antigen <=> Globoside. H2O + Forssman antigen <=> N-Acetyl-D-galactosamine + Globoside (R05966, EC 3.2.1.49). Catalysed by alpha-N-acetylgalactosaminidase: 122715262.
* Globo-H <=> Galactosylgloboside. GDP-L-fucose + Galactosylgloboside <=> GDP + Globo-H (R05968, EC 2.4.1.69). Catalysed by galactoside 2-L-fucosyltransferase 1/2: 122712867.
* L-Allothreonine <=> Glycine. L-Allothreonine <=> Glycine + Acetaldehyde (R06171, EC 4.1.2.48). Catalysed by threonine aldolase: 122717332.
* Gal-TypeIIA glycolipid <=> Type IIIH glycolipid. GDP-L-fucose + Gal-TypeIIA glycolipid <=> GDP + Type IIIH glycolipid (R06031, EC 2.4.1.69). Catalysed by galactoside 2-L-fucosyltransferase 1/2: 122712867.
* 15(S)-HPETE <=> (15S)-15-Hydroxy-5,8,11-cis-13-trans-eicosatetraenoate. 2 Glutathione + 15(S)-HPETE <=> Glutathione disulfide + (15S)-15-Hydroxy-5,8,11-cis-13-trans-eicosatetraenoate + H2O (R07035, EC 1.11.1.12). Catalysed by phospholipid-hydroperoxide glutathione peroxidase: 122714729.
* 1-(1-Alkenyl)-sn-glycero-3-phosphoethanolamine <=> O-1-Alk-1-enyl-2-acyl-sn-glycero-3-phosphoethanolamine. O-1-Alk-1-enyl-2-acyl-sn-glycero-3-phosphoethanolamine + H2O <=> 1-(1-Alkenyl)-sn-glycero-3-phosphoethanolamine + Carboxylate (R07379, EC 3.1.1.4). Catalysed by secretory phospholipase A2: GXIVsPLA2, Pla2, 122714803, 122716624, 122717464, 122718520; calcium-independent phospholipase A2: iPLA2-VIA.
* 1-(1-Alkenyl)-sn-glycero-3-phosphoethanolamine <=> 1-(1-Alkenyl)-sn-glycero-3-phosphate. 1-(1-Alkenyl)-sn-glycero-3-phosphoethanolamine + H2O <=> 1-(1-Alkenyl)-sn-glycero-3-phosphate + Ethanolamine (R07388, EC 3.1.4.39). Catalysed by lysophospholipase D: 122712624.
* 9-cis-Retinol <=> 9-cis-Retinal. 9-cis-Retinol + NADP+ <=> 9-cis-Retinal + NADPH + H+ (R08383, EC 1.1.1.-). Catalysed by dehydrogenase/reductase SDR family member 4: DHRS4, 122717771; retinol dehydrogenase 12: 122711604, 122717602.
* N-Acetyl-D-galactosamine <=> N-Acetyl-alpha-D-galactosamine 1-phosphate. N-Acetyl-D-galactosamine + ATP <=> N-Acetyl-alpha-D-galactosamine 1-phosphate + ADP (R08967, EC 2.7.1.157). Catalysed by N-acetylgalactosamine kinase: Galk (122712794).
* FADH2 <=> FAD. FAD + NADPH + H+ <=> FADH2 + NADP+ (R09520, EC 1.5.1.30). Catalysed by biliverdin reductase / flavin reductase: 122714807.
* Phosphatidylinositol-3,4,5-trisphosphate <=> 1-Phosphatidyl-1D-myo-inositol 3,4-bisphosphate. Phosphatidylinositol-3,4,5-trisphosphate + H2O <=> 1-Phosphatidyl-1D-myo-inositol 3,4-bisphosphate + Orthophosphate (R09827, EC 3.1.3.36). Catalysed by inositol polyphosphate 5-phosphatase INPP5B/F: Ocrl; inositol polyphosphate 5-phosphatase INPP5E: INPP5E; synaptojanin: Synj.
* Leukotriene C4 <=> Leukotriene D4. Leukotriene C4 + H2O <=> Leukotriene D4 + L-Glutamate (R09875, EC 3.4.19.14). Catalysed by gamma-glutamyltranspeptidase / glutathione hydrolase / leukotriene-C4 hydrolase: 122712418, 122715157.
* 1D-chiro-Inositol <=> 1-Keto-D-chiro-inositol. 1D-chiro-Inositol + NAD+ <=> 1-Keto-D-chiro-inositol + NADH + H+ (R09951, EC 1.1.1.369). Catalysed by myo-inositol 2-dehydrogenase / D-chiro-inositol 1-dehydrogenase: 122717193.
* 2,3-Epoxymenaquinone <=> Menaquinol. 2,3-Epoxymenaquinone + Gla protein + H2O <=> Menaquinol + Gla protein precursor + CO2 + Oxygen (R09991, EC 4.1.1.90). Catalysed by vitamin K-dependent gamma-carboxylase: GC.
* 2,3-Epoxymenaquinone <=> Menaquinone. 2,3-Epoxymenaquinone + Dithiothreitol <=> Menaquinone + Oxidized dithiothreitol + H2O (R09992, EC 1.17.4.4). Catalysed by vitamin-K-epoxide reductase (warfarin-sensitive): Vkor.
* Very-long-chain (3R)-3-hydroxyacyl-CoA <=> Very-long-chain 3-oxoacyl-CoA. Very-long-chain (3R)-3-hydroxyacyl-CoA + NADP+ <=> Very-long-chain 3-oxoacyl-CoA + NADPH + H+ (R10826, EC 1.1.1.330). Catalysed by 17beta-estradiol 17-dehydrogenase / very-long-chain 3-oxoacyl-CoA reductase: 122716924, 122718763.
* Very-long-chain (3R)-3-hydroxyacyl-CoA <=> Very-long-chain trans-2,3-dehydroacyl-CoA. Very-long-chain (3R)-3-hydroxyacyl-CoA <=> Very-long-chain trans-2,3-dehydroacyl-CoA + H2O (R10827, EC 4.2.1.134). Catalysed by very-long-chain (3R)-3-hydroxyacyl-CoA dehydratase: Hacd1 (122711965), Hacd2 (122714580).
* 1-Phosphatidyl-1D-myo-inositol 3,5-bisphosphate <=> 1-Phosphatidyl-1D-myo-inositol 5-phosphate. 1-Phosphatidyl-1D-myo-inositol 3,5-bisphosphate + H2O <=> 1-Phosphatidyl-1D-myo-inositol 5-phosphate + Orthophosphate (R10928, EC 3.1.3.95). Catalysed by myotubularin-related protein 1/2: mtm (122716409); myotubularin-related protein 3/4: 122711439; myotubularin-related protein 6/7/8: Mtmr6 (122711442); myotubularin-related protein 14: EDTP (122717497).
* 1-Phosphatidyl-1D-myo-inositol 5-phosphate <=> 1-Phosphatidyl-D-myo-inositol 4,5-bisphosphate. ATP + 1-Phosphatidyl-1D-myo-inositol 5-phosphate <=> ADP + 1-Phosphatidyl-D-myo-inositol 4,5-bisphosphate (R05803, EC 2.7.1.149). Catalysed by 1-phosphatidylinositol-5-phosphate 4-kinase: PIP4K (122710972).
* (S)-2-Aminobutanoate <=> 2-Oxobutanoate. (S)-2-Aminobutanoate + 2-Oxoglutarate <=> 2-Oxobutanoate + L-Glutamate (R10991, EC 2.6.1.42). Catalysed by branched-chain amino acid aminotransferase: Bcat.
* (S)-2-Aminobutanoate <=> 2-Oxobutanoate. L-Alanine + 2-Oxobutanoate <=> Pyruvate + (S)-2-Aminobutanoate (R10992, EC 2.6.1.44). Catalysed by alanine-glyoxylate transaminase / (R)-3-amino-2-methylpropionate-pyruvate transaminase: 122718087.
* (S)-2-Aminobutanoate <=> gamma-L-Glutamyl-L-2-aminobutyrate. ATP + L-Glutamate + (S)-2-Aminobutanoate <=> ADP + Orthophosphate + gamma-L-Glutamyl-L-2-aminobutyrate (R10993, EC 6.3.2.2). Catalysed by glutamate---cysteine ligase catalytic subunit: Gclc; glutamate---cysteine ligase regulatory subunit: Gclm.
* gamma-L-Glutamyl-L-2-aminobutyrate <=> Ophthalmate. ATP + gamma-L-Glutamyl-L-2-aminobutyrate + Glycine <=> ADP + Orthophosphate + Ophthalmate (R10994, EC 6.3.2.3). Catalysed by glutathione synthase: 122715118, 122715632.
* 1-Phosphatidyl-1D-myo-inositol 3,5-bisphosphate <=> 1-Phosphatidyl-1D-myo-inositol 3-phosphate. 1-Phosphatidyl-1D-myo-inositol 3,5-bisphosphate + H2O <=> 1-Phosphatidyl-1D-myo-inositol 3-phosphate + Orthophosphate (R12124, EC 3.1.3.-). Catalysed by phosphatidylinositol 3,5-bisphosphate 5-phosphatase: FIG4 (122720090).
* Polyprenol <=> Dolichol. Dolichol + NADP+ <=> Polyprenol + NADPH + H+ (R12299, EC 1.3.1.94). Catalysed by 3-oxo-5-alpha-steroid 4-dehydrogenase 3 / polyprenol reductase: 122714305.
* Dolichol <=> Dolichyl phosphate. CTP + Dolichol <=> CDP + Dolichyl phosphate (R01018, EC 2.7.1.108). Catalysed by dolichol kinase: Dolk (122712795).
* Dolichal <=> ditrans,polycis-Polyprenal. Dolichal + NADP+ <=> ditrans,polycis-Polyprenal + NADPH + H+ (R13444, EC 1.3.1.94). Catalysed by 3-oxo-5-alpha-steroid 4-dehydrogenase 3 / polyprenol reductase: 122714305.
* C22972 <=> C22966 + Hexadecanoic acid. C22972 + H2O <=> C22966 + Hexadecanoic acid (R12687, EC 3.-.-.-). Catalysed by GPI inositol-deacylase: PGAP1.
* C22966 <=> C22967. C22966 + H2O <=> C22967 + Unsaturated fatty acid (R13395, EC 3.1.1.-). Catalysed by post-GPI attachment to proteins factor 3: PGAP3.
* Acyl-[acyl-carrier protein] + Malonyl-[acyl-carrier protein] <=> 3-Oxoacyl-[acyl-carrier protein] + CO2 + Acyl-carrier protein (R02768, EC 2.3.1.179). Catalysed by 3-oxoacyl-[acyl-carrier-protein] synthase II: 122712261.

Other genes on the map:
* RFeSP (122715426): cytochrome b-c1 complex subunit Rieske, mitochondrial isoform X1 [K00411; EC 7.1.1.8]
* 122720824: cytochrome b-c1 complex subunit Rieske, mitochondrial-like [K00411; EC 7.1.1.8]
* CYTB (34829151): cytochrome b [K00412]
* Cyt-c1 (122711245): cytochrome c1, heme protein, mitochondrial isoform X1 [K00413]
* 122718119: cytochrome c1-2, heme protein, mitochondrial-like [K00413]
* UQCR-C2 (122710976): cytochrome b-c1 complex subunit 2, mitochondrial [K00415]
* UQCR-11 (122711355): cytochrome b-c1 complex subunit 6, mitochondrial [K00416]
* 122714077: cytochrome b-c1 complex subunit 7-like [K00417]
* 122719853: cytochrome b-c1 complex subunit 7-like [K00417]
* 122718875: cytochrome b-c1 complex subunit 8-like [K00418]
* UQCR-Q (122720527): cytochrome b-c1 complex subunit 8 [K00418]
* 122715763: acyl-CoA Delta-9 desaturase-like [K00507; EC 1.14.19.1]
* 122717416: acyl-CoA Delta-9 desaturase-like [K00507; EC 1.14.19.1]
* 122717432: acyl-CoA Delta-12 desaturase-like [K00507; EC 1.14.19.1]
* 122717445: acyl-CoA Delta-9 desaturase-like [K00507; EC 1.14.19.1]
* 122717447: acyl-CoA Delta-9 desaturase-like isoform X1 [K00507; EC 1.14.19.1]
* 122717453: acyl-CoA Delta-9 desaturase-like [K00507; EC 1.14.19.1]
* 122717454: acyl-CoA Delta-9 desaturase isoform X1 [K00507; EC 1.14.19.1]
* 122720327: acyl-CoA Delta-9 desaturase-like isoform X1 [K00507; EC 1.14.19.1]
* Hsepi (122719649): D-glucuronyl C5-epimerase B [K01793; EC 5.1.3.17]
* ATP8 (34829163): ATP synthase F0 subunit 8 [K02125]
* ATP6 (34829140): ATP synthase F0 subunit 6 [K02126]
* ATPsynB (122712747): ATP synthase subunit b, mitochondrial [K02127]
* ATPsynC (122711409): ATP synthase lipid-binding protein, mitochondrial [K02128]
* ATPsynE (122713881): ATP synthase subunit e, mitochondrial [K02129]
* ATPsynF (122712835): putative ATP synthase subunit f, mitochondrial [K02130]
* ATPsynCF6 (122711937): ATP synthase-coupling factor 6, mitochondrial [K02131]
* blw (122712801): ATP synthase subunit alpha, mitochondrial [K02132]
* ATPsynbeta (122711375): ATP synthase subunit beta, mitochondrial [K02133; EC 7.1.2.2]
* ATPsyndelta (122711918): ATP synthase subunit delta, mitochondrial [K02134]
* ATPsyngamma (122720884): ATP synthase subunit gamma, mitochondrial [K02136]
* ATPsynO (122718120): ATP synthase subunit O, mitochondrial [K02137]
* 122711148: ATP synthase subunit d, mitochondrial-like [K02138]
* 122718964: ATP synthase subunit g, mitochondrial-like [K02140]
* VhaSFD (122718652): V-type proton ATPase subunit H isoform X1 [K02144]
* 122713496: V-type proton ATPase catalytic subunit A [K02145; EC 7.1.2.2]
* VhaAC39-1 (122718946): V-type proton ATPase subunit d [K02146]
* Vha55 (122713995): V-type proton ATPase subunit B [K02147]
* Vha44 (122715243): V-type proton ATPase subunit C [K02148]
* Vha36-1 (122713215): V-type proton ATPase subunit D 1 [K02149]
* Vha26 (122720204): V-type proton ATPase subunit E [K02150]
* Vha14-1 (122716220): V-type proton ATPase subunit F [K02151]
* Vha13 (122720010): V-type proton ATPase subunit G [K02152]
* 122713027: V-type proton ATPase subunit e 2-like [K02153]
* Vha100-1 (122714442): V-type proton ATPase 116 kDa subunit a1 isoform X1 [K02154]
* Vha100-2 (122716659): V-type proton ATPase 116 kDa subunit a1-like isoform X1 [K02154]
* Vha16 (122718730): V-type proton ATPase 16 kDa proteolipid subunit [K02155]
* COX1 (34829160): cytochrome c oxidase subunit I [K02256; EC 7.1.1.9]
* Cox11 (122713301): cytochrome c oxidase assembly protein COX11, mitochondrial [K02258]
* COX2 (34829161): cytochrome c oxidase subunit II [K02261]
* COX3 (34829139): cytochrome c oxidase subunit III [K02262]
* 122718464: cytochrome c oxidase subunit 4 isoform 1, mitochondrial-like [K02263]
* COX5A (122715287): cytochrome c oxidase subunit 5A, mitochondrial [K02264]
* 122710803: cytochrome c oxidase subunit 5B, mitochondrial-like [K02265]
* 122712426: cytochrome c oxidase subunit 6A1, mitochondrial-like [K02266]
* COX6B (122718781): cytochrome c oxidase subunit 12, mitochondrial [K02267]
* Cox6c (122715468): uncharacterized protein LOC122715468 [K02268]
* Oscillin (122711567): glucosamine-6-phosphate isomerase [K02564; EC 3.5.99.6]
* sfl (122717746): bifunctional heparan sulfate N-deacetylase/N-sulfotransferase isoform X1 [K02577; EC 3.5.1.-, 2.8.2.8]
* 122714326: acetyl-coenzyme A transporter 1 isoform X1 [K03372; EC 2.3.1.-]
* 122720691: V-type proton ATPase 21 kDa proteolipid subunit-like [K03661]
* 122712920: uncharacterized protein LOC122712920 [K03662]
* ND-18 (122716736): NADH dehydrogenase [ubiquinone] iron-sulfur protein 4, mitochondrial [K03937]
* ND-13A (122711872): NADH dehydrogenase [ubiquinone] iron-sulfur protein 6, mitochondrial [K03939]
* ND-B8 (122719270): NADH dehydrogenase [ubiquinone] 1 alpha subcomplex subunit 2 [K03946]
* ND-MLRQ (122719795): cytochrome c oxidase subunit NDUFA4 [K03948]
* ND-13B (122714897): NADH dehydrogenase [ubiquinone] 1 alpha subcomplex subunit 5 [K03949]
* ND-B14 (122712231): NADH dehydrogenase [ubiquinone] 1 alpha subcomplex subunit 6 [K03950]
* 122710925: NADH dehydrogenase [ubiquinone] 1 alpha subcomplex subunit 7-like [K03951]
* ND-19 (122711486): NADH dehydrogenase [ubiquinone] 1 alpha subcomplex subunit 8 [K03952]
* ND-39 (122711471): NADH dehydrogenase [ubiquinone] 1 alpha subcomplex subunit 9, mitochondrial [K03953]
* ND-42 (122711520): NADH dehydrogenase [ubiquinone] 1 alpha subcomplex subunit 10, mitochondrial [K03954]
* ND-ACP (122712284): acyl carrier protein, mitochondrial isoform X1 [K03955]
* Ndufb2 (122711636): NADH dehydrogenase [ubiquinone] 1 beta subcomplex subunit 2, mitochondrial-like [K03958]
* ND-B12 (122715095): NADH dehydrogenase [ubiquinone] 1 beta subcomplex subunit 3 [K03959]
* ND-B15 (122717707): uncharacterized protein LOC122717707 [K03960]
* ND-SGDH (122711183): NADH dehydrogenase [ubiquinone] 1 beta subcomplex subunit 5, mitochondrial [K03961]
* ND-B17 (122715858): uncharacterized protein LOC122715858 [K03962]
* ND-B18 (122711670): NADH dehydrogenase [ubiquinone] 1 beta subcomplex subunit 7 [K03963]
* ND-ASHI (122718840): NADH dehydrogenase [ubiquinone] 1 beta subcomplex subunit 8, mitochondrial [K03964]
* ND-B22 (122714503): NADH dehydrogenase [ubiquinone] 1 beta subcomplex subunit 9 [K03965]
* ND-PDSW (122719406): NADH dehydrogenase [ubiquinone] 1 beta subcomplex subunit 10 [K03966]
* ND-B14.5B (122718851): NADH dehydrogenase [ubiquinone] 1 subunit C2 [K03968]
* GAA1 (122711887): glycosylphosphatidylinositol anchor attachment 1 protein [K05289]
* PIG-K (122720262): putative GPI-anchor transamidase [K05290]
* PIG-S (122711548): GPI transamidase component PIG-S isoform X1 [K05291]
* PIG-T (122718754): GPI transamidase component PIG-T [K05292]
* PIG-U (122711940): phosphatidylinositol glycan anchor biosynthesis class U protein [K05293]
* 122714181: cytochrome c, testis-specific-like [K08738]
* CytC (122714264): cytochrome c [K08738]
* NP15.6 (122716832): NADH dehydrogenase [ubiquinone] 1 beta subcomplex subunit 11, mitochondrial [K11351]
* ND-B17.2 (122715869): probable NADH dehydrogenase [ubiquinone] 1 alpha subcomplex subunit 12 [K11352]
* ND-B16.6 (122715565): NADH dehydrogenase [ubiquinone] 1 alpha subcomplex subunit 13 [K11353]
* 122711037: cytochrome P450 307a1-like [K14939]
* Pfrx (122717873): 6-phosphofructo-2-kinase/fructose-2, 6-bisphosphatase isoform X1 [K19029; EC 2.7.1.105, 3.1.3.46]
* 122712337: tyrosine decarboxylase-like [K22329; EC 4.1.1.25]
* Tdc2 (122712338): aromatic-L-amino-acid decarboxylase [K22329; EC 4.1.1.25]
* 122713690: oxaloacetate tautomerase [K29029; EC 5.3.2.2]

The pathway described above: Metabolic pathways - Apis laboriosa (Himalayan honeybee)
KEGG pathway alab01100

Modules complete in this genome:
* Serine biosynthesis, glycerate-3P => serine (M00020)
* GABA (gamma-Aminobutyrate) shunt (M00027)
* C10-C20 isoprenoid biosynthesis, non-plant eukaryotes (M00367)
* Methionine degradation (M00035)
* Ubiquinone biosynthesis, eukaryotes, 4-hydroxybenzoate + polyprenyl-PP => ubiquinone (M00128)
* Pyrimidine degradation, uracil => beta-alanine, thymine => 3-aminoisobutanoate (M00046)
* De novo purine biosynthesis, PRPP + glutamine => IMP (M00048)
* Adenine ribonucleotide biosynthesis, IMP => ADP,ATP (M00049)
* Guanine ribonucleotide biosynthesis, IMP => GDP,GTP (M00050)
* Pyrimidine ribonucleotide biosynthesis, UMP => UDP/UTP,CDP/CTP (M00052)
* Inositol phosphate metabolism, PI=> PIP2 => Ins(1,4,5)P3 => Ins(1,3,4,5)P4 (M00130)
* Inositol phosphate metabolism, Ins(1,3,4,5)P4 => Ins(1,3,4)P3 => myo-inositol (M00131)
* Inositol phosphate metabolism, Ins(1,3,4)P3 => phytate (M00132)
* Polyamine biosynthesis, arginine => ornithine => putrescine (M00134)
* Deoxyribonucleotide biosynthesis, ADP/GDP/CDP/UDP => dATP/dGTP/dCTP/dUTP (M00053)
* Leucine degradation, leucine => acetoacetate + acetyl-CoA (M00036)
* beta-Oxidation, acyl-CoA synthesis (M00086)
* C1-unit interconversion, eukaryotes (M00141)
* Glycosaminoglycan biosynthesis, linkage tetrasaccharide (M00057)
* Glycosaminoglycan biosynthesis, heparan sulfate backbone (M00059)
* Cysteine biosynthesis, homocysteine + serine => cysteine (M00338)
* Tyrosine degradation, tyrosine => homogentisate (M00044)
* Succinate dehydrogenase (ubiquinone) (M00148)
* Citrate cycle, first carbon oxidation, oxaloacetate => 2-oxoglutarate (M00010)
* Citrate cycle, second carbon oxidation, 2-oxoglutarate => oxaloacetate (M00011)
* Glycolysis, core module involving three-carbon compounds (M00002)
* Gluconeogenesis, oxaloacetate => fructose-6P (M00003)
* Pentose phosphate pathway (Pentose phosphate cycle) (M00004)
* PRPP biosynthesis, ribose-5P => PRPP (M00005)
* Pentose phosphate pathway, oxidative phase, glucose-6P => ribulose-5P (M00006)
* Glycolysis (Embden-Meyerhof pathway), glucose => pyruvate (M00001)
* Glutathione biosynthesis, glutamate => glutathione (M00118)
* Fatty acid elongation in endoplasmic reticulum (M00415)
* Pentose phosphate pathway, non-oxidative phase, fructose-6P => ribose-5P (M00007)
* Citrate cycle (TCA cycle, Krebs cycle) (M00009)
* Malonate semialdehyde pathway, propanoyl-CoA => acetyl-CoA (M00013)
* Glucuronate pathway (uronate pathway) (M00014)
* Proline biosynthesis, glutamate => proline (M00015)
* Coenzyme A biosynthesis, pantothenate => CoA (M00120)
* C5 isoprenoid biosynthesis, mevalonate pathway (M00095)
* Acylglycerol degradation (M00098)
* Sphingosine biosynthesis (M00099)
* Sphingosine degradation (M00100)
* Cytochrome bc1 complex respiratory unit (M00151)
* UDP-Glc biosynthesis, Glc => UDP-Glc (M00549)
* Glycine cleavage system (M00621)
* Galactose degradation, Leloir pathway, galactose => alpha-D-glucose-1P (M00632)
* UDP-Gal biosynthesis, Gal => UDP-Gal (M00554)
* N-glycosylation by oligosaccharyltransferase (M00072)
* N-glycan precursor trimming (M00073)
* V-type ATPase, eukaryotes (M00160)
* Fatty acid biosynthesis, initiation (M00082)
* Fatty acid biosynthesis, elongation (M00083)
* Pyruvate oxidation, pyruvate => acetyl-CoA (M00307)
* Fatty acid elongation in mitochondria (M00085)
* beta-Oxidation (M00087)
* Triacylglycerol biosynthesis (M00089)
* Phosphatidylcholine (PC) biosynthesis, choline => PC (M00090)
* Phosphatidylethanolamine (PE) biosynthesis, ethanolamine => PE (M00092)
* Ceramide biosynthesis (M00094)
* beta-Oxidation, peroxisome, VLCFA (M00861)
* Heme biosynthesis, animals and fungi, glycine => heme (M00868)
* Tetrahydrobiopterin biosynthesis, GTP => BH4 (M00842)
* Glycogen degradation, glycogen => glucose-6P (M00855)
* Lipoic acid biosynthesis, eukaryotes, octanoyl-ACP => dihydrolipoyl-H (M00882)
* Lipoic acid biosynthesis, animals and bacteria, octanoyl-ACP => dihydrolipoyl-H => dihydrolipoyl-E2 (M00883)
* Molybdenum cofactor biosynthesis, GTP => molybdenum cofactor (M00880)
* UDP-GlcNAc biosynthesis, eukaryotes, Fru-6P => UDP-GlcNAc (M00892)
* Proline degradation, proline => glutamate (M00970)
* Proline metabolism (M00972)
* Guanine ribonucleotide degradation, GMP => Urate (M00959)
* Adenine ribonucleotide degradation, AMP => Urate (M00958)
* GDP-L-Fuc biosynthesis, GDP-Man => GDP-L-Fuc (M01016)
* GPI-anchor remodeling (M00983)
* UDP-GlcNAc biosynthesis, GlcNAc => UDP-GlcNAc (M01003)
* GDP-Man biosynthesis, Man => GDP-Man (M01015)
* GDP-Man biosynthesis, Fru-6P => GDP-Man (M01000)
